Biosynthesis of secondary metabolites - Actinomadura madurae (part 3 of 3)
KEGG pathway amaz01110
Organism: Actinomadura madurae (Prokaryotes > Bacteria > Actinomycetota > Actinomadura)
Genes are placed on KEGG's reference pathway by orthology. The organism may not use every step.

[Further reactions]
  Phosphatidate <=> 1-Acyl-sn-glycerol 3-phosphate. Phosphatidate + CoA <=> 1-Acyl-sn-glycerol 3-phosphate + Acyl-CoA (R02241, EC 2.3.1.51). Catalysed by 1-acyl-sn-glycerol-3-phosphate acyltransferase: LUW76_08425, LUW76_41790.
  Phosphatidylcholine <=> 1,2-Diacyl-sn-glycerol. Phosphatidylcholine + H2O <=> 1,2-Diacyl-sn-glycerol + Choline phosphate (R01312, EC 3.1.4.3). Catalysed by phospholipase C: LUW76_27445.
  Links Triacylglycerol and 1,2-Diacyl-sn-glycerol. Triacylglycerol + CoA <=> 1,2-Diacyl-sn-glycerol + Acyl-CoA (R02251, EC 2.3.1.20). Catalysed by wax synthase / diacylglycerol O-acyltransferase: LUW76_09865, LUW76_35730.
  Phosphatidylethanolamine <=> 1,2-Diacyl-sn-glycerol. Phosphatidylethanolamine + H2O <=> 1,2-Diacyl-sn-glycerol + Ethanolamine phosphate (R02052, EC 3.1.4.3). Catalysed by phospholipase C: LUW76_27445.
  ADP <=> ATP. ATP + NDP <=> ADP + Nucleoside triphosphate (R00331, EC 2.7.4.6). Catalysed by nucleoside-diphosphate kinase: ndk (LUW76_12595).
  L-Ornithine <=> L-Glutamate 5-semialdehyde. L-Ornithine + 2-Oxoglutarate <=> L-Glutamate 5-semialdehyde + L-Glutamate (R00667, EC 2.6.1.13). Catalysed by ornithine--oxo-acid transaminase: rocD (LUW76_15940).
  N-Acetyl-L-glutamate 5-semialdehyde <=> N-Acetyl-L-glutamate 5-phosphate. N-Acetyl-L-glutamate 5-semialdehyde + Orthophosphate + NADP+ <=> N-Acetyl-L-glutamate 5-phosphate + NADPH + H+ (R03443, EC 1.2.1.38). Catalysed by N-acetyl-gamma-glutamyl-phosphate reductase: argC (LUW76_48275).
  S-Adenosylmethioninamine + Putrescine <=> Spermidine. S-Adenosylmethioninamine + Putrescine <=> 5'-Methylthioadenosine + Spermidine (R01920, EC 2.5.1.16). Catalysed by spermidine synthase: LUW76_15725.
  sn-Glycerol 3-phosphate <=> Glycerone phosphate. sn-Glycerol 3-phosphate + NAD+ <=> Glycerone phosphate + NADH + H+ (R00842, EC 1.1.1.94). Catalysed by glycerol-3-phosphate dehydrogenase (NAD(P)+): LUW76_39105.
  sn-Glycerol 3-phosphate <=> Glycerone phosphate. sn-Glycerol 3-phosphate + NADP+ <=> Glycerone phosphate + NADPH + H+ (R00844, EC 1.1.1.94). Catalysed by glycerol-3-phosphate dehydrogenase (NAD(P)+): LUW76_39105.
  sn-Glycerol 3-phosphate <=> Glycerone phosphate. sn-Glycerol 3-phosphate + FAD <=> Glycerone phosphate + FADH2 (R00848, EC 1.1.5.3). Catalysed by glycerol-3-phosphate dehydrogenase: LUW76_09450, LUW76_31760, LUW76_47030.
  sn-Glycerol 3-phosphate <=> 1-Acyl-sn-glycerol 3-phosphate. Acyl phosphate + sn-Glycerol 3-phosphate <=> 1-Acyl-sn-glycerol 3-phosphate + Orthophosphate (R12241, EC 2.3.1.275). Catalysed by acyl phosphate:glycerol-3-phosphate acyltransferase: LUW76_23965.
  D-Ribulose 5-phosphate <=> D-Xylulose 5-phosphate (R01529, EC 5.1.3.1). Catalysed by ribulose-phosphate 3-epimerase: rpe (LUW76_42090).
  2-Polyprenyl-6-methoxy-1,4-benzoquinone <=> 2-Polyprenyl-3-methyl-6-methoxy-1,4-benzoquinone. 2-Polyprenyl-6-methoxy-1,4-benzoquinone + S-Adenosyl-L-methionine <=> 2-Polyprenyl-3-methyl-6-methoxy-1,4-benzoquinone + S-Adenosyl-L-homocysteine (R08774). Catalysed by demethylmenaquinone methyltransferase / 2-methoxy-6-polyprenyl-1,4-benzoquinol methylase: LUW76_30560.
  D-Fructose 6-phosphate <=> D-Fructose 1,6-bisphosphate. ATP + D-Fructose 6-phosphate <=> ADP + D-Fructose 1,6-bisphosphate (R00756, EC 2.7.1.11). Catalysed by ATP-dependent phosphofructokinase / diphosphate-dependent phosphofructokinase: LUW76_41820.
  D-Fructose 1,6-bisphosphate <=> Glycerone phosphate + D-Glyceraldehyde 3-phosphate (R01068, EC 4.1.2.13). Catalysed by fructose-bisphosphate aldolase, class II: LUW76_06855, fbaA (LUW76_24720).
  D-Glyceraldehyde 3-phosphate <=> Glycerone phosphate (R01015, EC 5.3.1.1). Catalysed by triosephosphate isomerase (TIM): tpiA (LUW76_04505).
  D-Glyceraldehyde 3-phosphate <=> 3-Phospho-D-glyceroyl phosphate. D-Glyceraldehyde 3-phosphate + Orthophosphate + NAD+ <=> 3-Phospho-D-glyceroyl phosphate + NADH + H+ (R01061, EC 1.2.1.12). Catalysed by glyceraldehyde 3-phosphate dehydrogenase (phosphorylating): gap (LUW76_04515), gap (LUW76_09640).
  D-Glyceraldehyde 3-phosphate + D-Fructose 6-phosphate <=> D-Erythrose 4-phosphate + D-Xylulose 5-phosphate. D-Fructose 6-phosphate + D-Glyceraldehyde 3-phosphate <=> D-Erythrose 4-phosphate + D-Xylulose 5-phosphate (R01067, EC 2.2.1.1). Catalysed by transketolase: tkt (LUW76_04225), LUW76_45040.
  D-Glyceraldehyde 3-phosphate + Sedoheptulose 7-phosphate <=> D-Xylulose 5-phosphate + D-Ribose 5-phosphate. Sedoheptulose 7-phosphate + D-Glyceraldehyde 3-phosphate <=> D-Ribose 5-phosphate + D-Xylulose 5-phosphate (R01641, EC 2.2.1.1). Catalysed by transketolase: tkt, LUW76_45040.
  D-Ribose 5-phosphate <=> 5-Phospho-alpha-D-ribose 1-diphosphate. ATP + D-Ribose 5-phosphate <=> AMP + 5-Phospho-alpha-D-ribose 1-diphosphate (R01049, EC 2.7.6.1). Catalysed by ribose-phosphate pyrophosphokinase: LUW76_16845.
  D-Ribose 5-phosphate <=> D-Ribulose 5-phosphate (R01056, EC 5.3.1.6). Catalysed by ribose 5-phosphate isomerase B: LUW76_13345.
  D-Glyceraldehyde 3-phosphate + Sedoheptulose 7-phosphate <=> D-Erythrose 4-phosphate + D-Fructose 6-phosphate. Sedoheptulose 7-phosphate + D-Glyceraldehyde 3-phosphate <=> D-Erythrose 4-phosphate + D-Fructose 6-phosphate (R08575, EC 2.2.1.2). Catalysed by transaldolase: tal (LUW76_04230).
  D-Fructose 6-phosphate <=> D-Fructose 1,6-bisphosphate. D-Fructose 1,6-bisphosphate + H2O <=> D-Fructose 6-phosphate + Orthophosphate (R00762, EC 3.1.3.11). Catalysed by fructose-1,6-bisphosphatase II: glpX (LUW76_16425).
  D-Fructose 6-phosphate <=> D-Fructose 1,6-bisphosphate. Diphosphate + D-Fructose 6-phosphate <=> Orthophosphate + D-Fructose 1,6-bisphosphate (R00764, EC 2.7.1.90). Catalysed by ATP-dependent phosphofructokinase / diphosphate-dependent phosphofructokinase: LUW76_41820.
  NDP-2-amino-4-oxo-2,6-dideoxy-D-galactose <=> NDP-2-amino-2,6-dideoxy-D-galactose (R11433). Catalysed by NDP-hexose 4-ketoreductase: LUW76_46790.
  L-2-Aminoadipate <=> 2-Oxoadipate. L-2-Aminoadipate + 2-Oxoglutarate <=> 2-Oxoadipate + L-Glutamate (R01939, EC 2.6.1.39). Catalysed by 2-aminoadipate transaminase: LUW76_27095.
  2-Oxoadipate <=> Glutaryl-CoA. 2-Oxoadipate + CoA + NAD+ <=> Glutaryl-CoA + CO2 + NADH + H+ (R01933, EC 1.2.1.-). Catalysed by dihydrolipoyl dehydrogenase: lpdA.
  Glutaryl-CoA <=> Crotonoyl-CoA. Glutaryl-CoA + Electron-transferring flavoprotein <=> Crotonoyl-CoA + Reduced electron-transferring flavoprotein + CO2 (R02488, EC 1.3.8.6). Catalysed by glutaryl-CoA dehydrogenase: LUW76_00730, LUW76_21955.
  Indole <=> L-Tryptophan. L-Serine + Indole <=> L-Tryptophan + H2O (R00674, EC 4.2.1.20). Catalysed by tryptophan synthase alpha chain: trpA; tryptophan synthase beta chain: trpB; tryptophan synthase beta chain: LUW76_11265.
  L-Arginine <=> Urea + L-Ornithine. L-Arginine + H2O <=> L-Ornithine + Urea (R00551, EC 3.5.3.1). Catalysed by arginase: LUW76_43655.
  Urea <=> Urea-1-carboxylate. ATP + Urea + HCO3- <=> ADP + Orthophosphate + Urea-1-carboxylate (R00774, EC 6.3.4.6). Catalysed by urea/guanidine carboxylase: LUW76_46210.
  L-Arginine <=> L-Citrulline. L-Arginine + H2O <=> L-Citrulline + Ammonia (R00552, EC 3.5.3.6). Catalysed by arginine deiminase: LUW76_09690, LUW76_26270.
  Propanoyl-CoA <=> (S)-Methylmalonyl-CoA. ATP + Propanoyl-CoA + HCO3- <=> ADP + Orthophosphate + (S)-Methylmalonyl-CoA (R01859, EC 6.4.1.3). Catalysed by acetyl-CoA/propionyl-CoA/long-chain acyl-CoA carboxylase, biotin carboxylase, biotin carboxyl carrier protein: LUW76_18650; propionyl-CoA/long-chain acyl-CoA carboxylase carboxyl transferase subunit: LUW76_18550; acyl-CoA carboxylase epsilon subunit: LUW76_18555.
  Prephenate <=> 3-(4-Hydroxyphenyl)pyruvate. Prephenate + NAD+ <=> 3-(4-Hydroxyphenyl)pyruvate + CO2 + NADH + H+ (R01728, EC 1.3.1.12). Catalysed by prephenate dehydrogenase: LUW76_43215, LUW76_44500.
  Demethylphosphinothricin <=> N-Acetyldemethylphosphinothricin. Demethylphosphinothricin + Acetyl-CoA <=> N-Acetyldemethylphosphinothricin + CoA (R08871, EC 2.3.1.183). Catalysed by phosphinothricin acetyltransferase: LUW76_15330.
  N-Acetylphosphinothricin <=> L-Phosphinothricin. Acetyl-CoA + L-Phosphinothricin <=> CoA + N-Acetylphosphinothricin (R08938, EC 2.3.1.183). Catalysed by phosphinothricin acetyltransferase: LUW76_15330.
  Isocitrate <=> Oxalosuccinate. Isocitrate + NADP+ <=> Oxalosuccinate + NADPH + H+ (R01899, EC 1.1.1.42). Catalysed by isocitrate dehydrogenase: LUW76_18995.
  Oxalosuccinate <=> 2-Oxoglutarate. Oxalosuccinate <=> 2-Oxoglutarate + CO2 (R00268, EC 1.1.1.42). Catalysed by isocitrate dehydrogenase: LUW76_18995.
  (S)-Malate <=> Fumarate. (S)-Malate <=> Fumarate + H2O (R01082, EC 4.2.1.2). Catalysed by fumarate hydratase, class I: LUW76_16465; fumarate hydratase, class II: LUW76_16475.
  alpha-D-Glucose 6-phosphate <=> beta-D-Glucose 6-phosphate (R02739, EC 5.3.1.9). Catalysed by glucose-6-phosphate isomerase: pgi (LUW76_01720), LUW76_04235, LUW76_04240, LUW76_04245.
  beta-D-Glucose 6-phosphate <=> D-Glucono-1,5-lactone 6-phosphate. beta-D-Glucose 6-phosphate + NADP+ <=> D-Glucono-1,5-lactone 6-phosphate + NADPH + H+ (R02736, EC 1.1.1.363, 1.1.1.49). Catalysed by glucose-6-phosphate 1-dehydrogenase: zwf (LUW76_04250), LUW76_20205.
  D-Glucono-1,5-lactone 6-phosphate <=> 6-Phospho-D-gluconate. D-Glucono-1,5-lactone 6-phosphate + H2O <=> 6-Phospho-D-gluconate (R02035, EC 3.1.1.31). Catalysed by 6-phosphogluconolactonase: pgl (LUW76_04260).
  6-Phospho-D-gluconate <=> D-Ribulose 5-phosphate. 6-Phospho-D-gluconate + NADP+ <=> D-Ribulose 5-phosphate + CO2 + NADPH + H+ (R01528, EC 1.1.1.44). Catalysed by 6-phosphogluconate dehydrogenase: gnd (LUW76_27010), gndA (LUW76_43290).
  6-Phospho-D-gluconate <=> D-Ribulose 5-phosphate. 6-Phospho-D-gluconate + NAD+ <=> D-Ribulose 5-phosphate + CO2 + NADH + H+ (R10221, EC 1.1.1.343). Catalysed by 6-phosphogluconate dehydrogenase: gnd, gndA.
  beta-D-Glucose 6-phosphate <=> D-Glucono-1,5-lactone 6-phosphate. beta-D-Glucose 6-phosphate + NAD+ <=> D-Glucono-1,5-lactone 6-phosphate + NADH + H+ (R10907, EC 1.1.1.363). Catalysed by glucose-6-phosphate 1-dehydrogenase: zwf, LUW76_20205.
  alpha-D-Glucose 6-phosphate <=> beta-D-Fructose 6-phosphate (R02740, EC 5.3.1.9). Catalysed by glucose-6-phosphate isomerase: pgi, LUW76_04235, LUW76_04240, LUW76_04245.
  alpha-D-Glucose 6-phosphate <=> D-Fructose 6-phosphate (R13199, EC 5.3.1.9). Catalysed by glucose-6-phosphate isomerase: pgi, LUW76_04235, LUW76_04240, LUW76_04245.
  D-Glucose 6-phosphate <=> D-Glucose. ATP + D-Glucose <=> ADP + D-Glucose 6-phosphate (R00299, EC 2.7.1.2). Catalysed by glucokinase: glk (LUW76_10475); glucokinase: LUW76_06605, LUW76_16590, LUW76_41775.
  D-Gluconic acid <=> 6-Phospho-D-gluconate. ATP + D-Gluconic acid <=> ADP + 6-Phospho-D-gluconate (R01737, EC 2.7.1.12). Catalysed by gluconokinase: LUW76_35160.
  D-Glucose 6-phosphate <=> D-Fructose 6-phosphate (R00771, EC 5.3.1.9). Catalysed by glucose-6-phosphate isomerase: pgi, LUW76_04235, LUW76_04240, LUW76_04245.
  D-Glucose 6-phosphate <=> 1D-myo-Inositol 3-phosphate (R07324, EC 5.5.1.4). Catalysed by myo-inositol-1-phosphate synthase: LUW76_27170.
  1D-myo-Inositol 3-phosphate <=> myo-Inositol. 1D-myo-Inositol 3-phosphate + H2O <=> myo-Inositol + Orthophosphate (R01187, EC 3.1.3.25). Catalysed by myo-inositol-1(or 4)-monophosphatase: LUW76_11150, LUW76_36610, LUW76_42945.
  myo-Inositol <=> 2,4,6/3,5-Pentahydroxycyclohexanone. myo-Inositol + NAD+ <=> 2,4,6/3,5-Pentahydroxycyclohexanone + NADH + H+ (R01183, EC 1.1.1.18). Catalysed by myo-inositol 2-dehydrogenase / D-chiro-inositol 1-dehydrogenase: LUW76_09205.
  Starch <=> D-Glucose 1-phosphate. Starch + Orthophosphate <=> Amylose + D-Glucose 1-phosphate (R02111, EC 2.4.1.1). Catalysed by glycogen phosphorylase: glgP (LUW76_38650); 4-alpha-glucanotransferase: malQ (LUW76_13395).
  Starch <=> Maltose + Dextrin. Starch <=> Dextrin + Maltose (R02112, EC 3.2.1.1, 3.2.1.133). Catalysed by alpha-amylase: LUW76_07025; cyclomaltodextrinase / maltogenic alpha-amylase / neopullulanase: LUW76_11910; maltose alpha-D-glucosyltransferase / alpha-amylase: treS (LUW76_07535).
  Maltodextrin <=> Maltose. Maltodextrin + H2O <=> Maltose (R11262, EC 3.2.1.1, 3.2.1.133). Catalysed by alpha-amylase: LUW76_07025; cyclomaltodextrinase / maltogenic alpha-amylase / neopullulanase: LUW76_11910; maltose alpha-D-glucosyltransferase / alpha-amylase: treS.
  alpha,alpha-Trehalose <=> D-Glucose. alpha,alpha-Trehalose + H2O <=> 2 D-Glucose (R00010, EC 3.2.1.28). Catalysed by alpha,alpha-trehalase: LUW76_20200, LUW76_40795.
  alpha,alpha-Trehalose <=> D-Glucose. alpha,alpha-Trehalose + Orthophosphate <=> D-Glucose + beta-D-Glucose 1-phosphate (R02727, EC 2.4.1.64). Catalysed by alpha,alpha-trehalose phosphorylase: LUW76_43280.
  O-Succinyl-L-homoserine <=> Succinate + L-Cystathionine. O-Succinyl-L-homoserine + L-Cysteine <=> L-Cystathionine + Succinate (R03260, EC 2.5.1.48). Catalysed by cystathionine gamma-synthase: LUW76_16620.
  Succinate <=> Succinyl-CoA. ATP + Succinate + CoA <=> ADP + Orthophosphate + Succinyl-CoA (R00405, EC 6.2.1.5). Catalysed by succinyl-CoA synthetase alpha subunit: sucD (LUW76_19045).
  Succinate <=> Fumarate. Quinone + Succinate <=> Hydroquinone + Fumarate (R02164, EC 1.3.5.1). Catalysed by succinate dehydrogenase flavoprotein subunit: LUW76_16075, LUW76_22370; succinate dehydrogenase iron-sulfur subunit: LUW76_16015, LUW76_16070, LUW76_22375; succinate dehydrogenase cytochrome b subunit: LUW76_16005, sdhC (LUW76_22365).
  L-Threonine <=> Glycine. L-Threonine <=> Glycine + Acetaldehyde (R00751, EC 4.1.2.48). Catalysed by threonine aldolase: LUW76_08060, LUW76_22880.
  L-Threonine <=> 2-Oxobutanoate. L-Threonine <=> 2-Oxobutanoate + Ammonia (R00996, EC 4.3.1.19). Catalysed by threonine dehydratase: LUW76_08830, ilvA, LUW76_30550, LUW76_33380.
  dTDP-4-oxo-2-deoxy-alpha-D-pentos-2-ene <=> dTDP-4-oxo-2-deoxy-beta-L-xylose. dTDP-4-oxo-2-deoxy-alpha-D-pentos-2-ene + NADPH + H+ <=> dTDP-4-oxo-2-deoxy-beta-L-xylose + NADP+ (R11474, EC 1.1.1.-). Catalysed by NDP-hexose C3-ketoreductase / dTDP-4-oxo-2-deoxy-alpha-D-pentos-2-ene 2,3-reductase: LUW76_46725.
  Penicillin <=> Penicilloic acid. Penicillin + H2O <=> Penicilloic acid (R06363, EC 3.5.2.6). Catalysed by beta-lactamase class A: bla (LUW76_04490), bla (LUW76_16985), LUW76_17000.
  Fe-coproporphyrin III <=> Coproporphyrin III. Fe-coproporphyrin III + 2 H+ <=> Coproporphyrin III + Fe2+ (R11329, EC 4.99.1.9). Catalysed by protoporphyrin/coproporphyrin ferrochelatase: LUW76_11155.
  Aminofructose 6-phosphate <=> Iminoerythrose 4-phosphate. Aminofructose 6-phosphate + D-Ribose 5-phosphate <=> Iminoerythrose 4-phosphate + Sedoheptulose 7-phosphate (R06590, EC 2.2.1.1). Catalysed by transketolase: tkt, LUW76_45040.
  AMP <=> ADP. ATP + AMP <=> 2 ADP (R00127, EC 2.7.4.3). Catalysed by adenylate kinase: LUW76_01360, LUW76_31470.
  IMP <=> 1-(5'-Phosphoribosyl)-5-formamido-4-imidazolecarboxamide. IMP + H2O <=> 1-(5'-Phosphoribosyl)-5-formamido-4-imidazolecarboxamide (R01127, EC 3.5.4.10). Catalysed by phosphoribosylaminoimidazolecarboxamide formyltransferase / IMP cyclohydrolase: purH (LUW76_19025).
  IMP <=> Xanthosine 5'-phosphate. IMP + NAD+ + H2O <=> Xanthosine 5'-phosphate + NADH + H+ (R01130, EC 1.1.1.205). Catalysed by IMP dehydrogenase: guaB (LUW76_31750), LUW76_31755.
  Xanthosine 5'-phosphate <=> Xanthine. Xanthosine 5'-phosphate + Diphosphate <=> Xanthine + 5-Phospho-alpha-D-ribose 1-diphosphate (R02142, EC 2.4.2.8). Catalysed by hypoxanthine phosphoribosyltransferase: hpt (LUW76_29975).
  Xanthosine 5'-phosphate <=> Xanthosine. Xanthosine 5'-phosphate + H2O <=> Xanthosine + Orthophosphate (R02719, EC 3.1.3.5). Catalysed by 5'-nucleotidase: LUW76_19685; 5'-nucleotidase: LUW76_02775.
  Xanthosine <=> Xanthine. Xanthosine + Orthophosphate <=> Xanthine + alpha-D-Ribose 1-phosphate (R02297, EC 2.4.2.1). Catalysed by purine-nucleoside phosphorylase: LUW76_18700.
  L-Asparagine <=> L-Aspartate. L-Asparagine + H2O <=> L-Aspartate + Ammonia (R00485, EC 3.5.1.1). Catalysed by L-asparaginase: LUW76_01010.
  Sulfate <=> Adenylyl sulfate. ATP + Sulfate <=> Diphosphate + Adenylyl sulfate (R00529, EC 2.7.7.4). Catalysed by sulfate adenylyltransferase subunit 1: LUW76_16815; sulfate adenylyltransferase subunit 2: cysD (LUW76_16820); sulfate adenylyltransferase: cysC (LUW76_16740).
  Ethanol <=> Acetaldehyde. Ethanol + NADP+ <=> Acetaldehyde + NADPH + H+ (R00746, EC 1.1.1.2). Catalysed by alcohol dehydrogenase (NADP+): LUW76_24045.
  Ethanol <=> Acetaldehyde. Ethanol + NAD+ <=> Acetaldehyde + NADH + H+ (R00754, EC 1.1.1.1). Catalysed by alcohol dehydrogenase: LUW76_05990, LUW76_08760; alcohol dehydrogenase, propanol-preferring: LUW76_09820, LUW76_32730.
  5-Phosphoribosylamine <=> 5-Phospho-alpha-D-ribose 1-diphosphate. 5-Phosphoribosylamine + Diphosphate + L-Glutamate <=> L-Glutamine + 5-Phospho-alpha-D-ribose 1-diphosphate + H2O (R01072, EC 2.4.2.14). Catalysed by amidophosphoribosyltransferase: purF (LUW76_23390).
  L-Leucine <=> 4-Methyl-2-oxopentanoate. L-Leucine + H2O + NAD+ <=> 4-Methyl-2-oxopentanoate + Ammonia + NADH + H+ (R01088, EC 1.4.1.9). Catalysed by leucine dehydrogenase: LUW76_34680.
  L-Leucine <=> 4-Methyl-2-oxopentanoate. L-Leucine + 2-Oxoglutarate <=> 4-Methyl-2-oxopentanoate + L-Glutamate (R01090, EC 2.6.1.42). Catalysed by branched-chain amino acid aminotransferase: LUW76_06530, ilvE, LUW76_38865.
  Butanoyl-CoA <=> Crotonoyl-CoA. Butanoyl-CoA + FAD <=> FADH2 + Crotonoyl-CoA (R01175, EC 1.3.8.7). Catalysed by acyl-CoA dehydrogenase: LUW76_00920, LUW76_01265, LUW76_05860, LUW76_06120, LUW76_06245, LUW76_14240, LUW76_21255, LUW76_23780, LUW76_42675, LUW76_45350, LUW76_46475, LUW76_47450, LUW76_47930.
  alpha-D-Glucose <=> beta-D-Glucose (R01602, EC 5.1.3.3). Catalysed by aldose 1-epimerase: LUW76_07705, LUW76_20940, LUW76_42180.
  beta-D-Glucose <=> beta-D-Glucose 6-phosphate. ATP + beta-D-Glucose <=> ADP + beta-D-Glucose 6-phosphate (R01600, EC 2.7.1.2). Catalysed by glucokinase: glk; glucokinase: LUW76_06605, LUW76_16590, LUW76_41775.
  beta-D-Glucose <=> beta-D-Glucose 6-phosphate. Polyphosphate + beta-D-Glucose <=> Polyphosphate + beta-D-Glucose 6-phosphate (R02187, EC 2.7.1.63). Catalysed by polyphosphate glucokinase: LUW76_06490.
  alpha-D-Glucose <=> alpha-D-Glucose 6-phosphate. ATP + alpha-D-Glucose <=> ADP + alpha-D-Glucose 6-phosphate (R01786, EC 2.7.1.2). Catalysed by glucokinase: glk; glucokinase: LUW76_06605, LUW76_16590, LUW76_41775.
  alpha-D-Glucose <=> alpha-D-Glucose 6-phosphate. Polyphosphate + alpha-D-Glucose <=> Polyphosphate + alpha-D-Glucose 6-phosphate (R02189, EC 2.7.1.63). Catalysed by polyphosphate glucokinase: LUW76_06490.
  Streptomycin 6-phosphate <=> Streptomycin. ATP + Streptomycin <=> ADP + Streptomycin 6-phosphate (R02225, EC 2.7.1.72). Catalysed by streptomycin 6-kinase: LUW76_34535.
  N-Acetylornithine <=> N-Acetyl-L-glutamate 5-semialdehyde. N-Acetylornithine + 2-Oxoglutarate <=> N-Acetyl-L-glutamate 5-semialdehyde + L-Glutamate (R02283, EC 2.6.1.11). Catalysed by acetylornithine/N-succinyldiaminopimelate aminotransferase: LUW76_48290.
  Prunasin <=> Mandelonitrile. Prunasin + H2O <=> Mandelonitrile + D-Glucose (R02558, EC 3.2.1.21). Catalysed by beta-glucosidase: bglX, LUW76_10685, LUW76_10845, LUW76_14985, LUW76_23015, LUW76_39060, LUW76_41920; beta-glucosidase: LUW76_01305, LUW76_10640, LUW76_10700, LUW76_19810, LUW76_28350.
  Long-chain alcohol <=> Wax ester. Long-chain acyl-CoA + Long-chain alcohol <=> CoA + Wax ester (R13459, EC 2.3.1.75). Catalysed by wax synthase / diacylglycerol O-acyltransferase: LUW76_09865, LUW76_35730.
  (R,R)-Butane-2,3-diol <=> (R)-Acetoin. (R,R)-Butane-2,3-diol + NAD+ <=> (R)-Acetoin + NADH + H+ (R02946, EC 1.1.1.4). Catalysed by (R,R)-butanediol dehydrogenase / meso-butanediol dehydrogenase / diacetyl reductase: LUW76_34445.
  Prunasin <=> Amygdalin. Prunasin + D-Glucose <=> Amygdalin + H2O (R02985, EC 3.2.1.21). Catalysed by beta-glucosidase: bglX, LUW76_10685, LUW76_10845, LUW76_14985, LUW76_23015, LUW76_39060, LUW76_41920; beta-glucosidase: LUW76_01305, LUW76_10640, LUW76_10700, LUW76_19810, LUW76_28350.
  (S)-3-Hydroxybutanoyl-CoA <=> Crotonoyl-CoA. (S)-3-Hydroxybutanoyl-CoA <=> Crotonoyl-CoA + H2O (R03026, EC 4.2.1.150, 4.2.1.17). Catalysed by enoyl-CoA hydratase: LUW76_08670, LUW76_37150, LUW76_38675; short-chain-enoyl-CoA hydratase: LUW76_44700.
  (S)-2-Methylbutanoyl-CoA <=> 2-Methylbut-2-enoyl-CoA. (S)-2-Methylbutanoyl-CoA + Acceptor <=> 2-Methylbut-2-enoyl-CoA + Reduced acceptor (R03172, EC 1.3.8.7). Catalysed by acyl-CoA dehydrogenase: LUW76_00920, LUW76_01265, LUW76_05860, LUW76_06120, LUW76_06245, LUW76_14240, LUW76_21255, LUW76_23780, LUW76_42675, LUW76_45350, LUW76_46475, LUW76_47450, LUW76_47930.
  Links (S)-2-Methylbutanoyl-CoA and CoA. (S)-2-Methylbutanoyl-CoA + Enzyme N6-(dihydrolipoyl)lysine <=> CoA + [Dihydrolipoyllysine-residue (2-methylpropanoyl)transferase] S-(2-methylbutanoyl)dihydrolipoyllysine (R03174, EC 2.3.1.168). Catalysed by 2-oxoisovalerate dehydrogenase E2 component (dihydrolipoyl transacylase): LUW76_23550, LUW76_28990, LUW76_34685, LUW76_46440.
  (S,S)-Butane-2,3-diol <=> (S)-Acetoin. (S,S)-Butane-2,3-diol + NAD+ <=> (S)-Acetoin + NADH + H+ (R03707, EC 1.1.1.76). Catalysed by meso-butanediol dehydrogenase / (S,S)-butanediol dehydrogenase / diacetyl reductase: LUW76_25585.
  5-Phosphoribosylamine <=> 5'-Phosphoribosylglycinamide. ATP + 5-Phosphoribosylamine + Glycine <=> ADP + Orthophosphate + 5'-Phosphoribosylglycinamide (R04144, EC 6.3.4.13). Catalysed by phosphoribosylamine---glycine ligase: purD (LUW76_24765).
  5'-Phosphoribosylglycinamide <=> 5'-Phosphoribosyl-N-formylglycinamide. 10-Formyltetrahydrofolate + 5'-Phosphoribosylglycinamide <=> Tetrahydrofolate + 5'-Phosphoribosyl-N-formylglycinamide (R04325, EC 2.1.2.2). Catalysed by phosphoribosylglycinamide formyltransferase 1: purN (LUW76_19030).
  5'-Phosphoribosyl-N-formylglycinamide <=> 2-(Formamido)-N1-(5'-phosphoribosyl)acetamidine. ATP + 5'-Phosphoribosyl-N-formylglycinamide + L-Glutamine + H2O <=> ADP + Orthophosphate + 2-(Formamido)-N1-(5'-phosphoribosyl)acetamidine + L-Glutamate (R04463, EC 6.3.5.3). Catalysed by phosphoribosylformylglycinamidine synthase subunit PurS: purS (LUW76_23530); phosphoribosylformylglycinamidine synthase subunit PurQ / glutaminase: purQ; phosphoribosylformylglycinamidine synthase subunit PurL: purL (LUW76_23510).
  2-(Formamido)-N1-(5'-phosphoribosyl)acetamidine <=> Aminoimidazole ribotide. ATP + 2-(Formamido)-N1-(5'-phosphoribosyl)acetamidine <=> ADP + Orthophosphate + Aminoimidazole ribotide (R04208, EC 6.3.3.1). Catalysed by phosphoribosylformylglycinamidine cyclo-ligase: purM (LUW76_23385).
  Aminoimidazole ribotide <=> 5-Carboxyamino-1-(5-phospho-D-ribosyl)imidazole. ATP + Aminoimidazole ribotide + HCO3- <=> ADP + Orthophosphate + 5-Carboxyamino-1-(5-phospho-D-ribosyl)imidazole (R07404, EC 6.3.4.18). Catalysed by 5-(carboxyamino)imidazole ribonucleotide synthase: LUW76_18455.
  5-Carboxyamino-1-(5-phospho-D-ribosyl)imidazole <=> 1-(5-Phospho-D-ribosyl)-5-amino-4-imidazolecarboxylate (R07405, EC 5.4.99.18). Catalysed by 5-(carboxyamino)imidazole ribonucleotide mutase: purE (LUW76_18450).
  1-(5-Phospho-D-ribosyl)-5-amino-4-imidazolecarboxylate <=> 1-(5'-Phosphoribosyl)-5-amino-4-(N-succinocarboxamide)-imidazole. ATP + 1-(5-Phospho-D-ribosyl)-5-amino-4-imidazolecarboxylate + L-Aspartate <=> ADP + Orthophosphate + 1-(5'-Phosphoribosyl)-5-amino-4-(N-succinocarboxamide)-imidazole (R04591, EC 6.3.2.6). Catalysed by phosphoribosylaminoimidazole-succinocarboxamide synthase: LUW76_28775.
  1-(5'-Phosphoribosyl)-5-amino-4-(N-succinocarboxamide)-imidazole <=> 1-(5'-Phosphoribosyl)-5-amino-4-imidazolecarboxamide. 1-(5'-Phosphoribosyl)-5-amino-4-(N-succinocarboxamide)-imidazole <=> Fumarate + 1-(5'-Phosphoribosyl)-5-amino-4-imidazolecarboxamide (R04559, EC 4.3.2.2). Catalysed by adenylosuccinate lyase: purB (LUW76_24770).
  1-(5'-Phosphoribosyl)-5-amino-4-imidazolecarboxamide <=> 1-(5'-Phosphoribosyl)-5-formamido-4-imidazolecarboxamide. 10-Formyltetrahydrofolate + 1-(5'-Phosphoribosyl)-5-amino-4-imidazolecarboxamide <=> Tetrahydrofolate + 1-(5'-Phosphoribosyl)-5-formamido-4-imidazolecarboxamide (R04560, EC 2.1.2.3). Catalysed by phosphoribosylaminoimidazolecarboxamide formyltransferase / IMP cyclohydrolase: purH.
  (2S,3S)-3-Hydroxy-2-methylbutanoyl-CoA <=> 2-Methylbut-2-enoyl-CoA. (2S,3S)-3-Hydroxy-2-methylbutanoyl-CoA <=> 2-Methylbut-2-enoyl-CoA + H2O (R04204, EC 4.2.1.17). Catalysed by enoyl-CoA hydratase: LUW76_08670, LUW76_37150, LUW76_38675.
  2-Octaprenyl-6-methoxy-1,4-benzoquinone <=> 2-Octaprenyl-3-methyl-6-methoxy-1,4-benzoquinone. 2-Octaprenyl-6-methoxy-1,4-benzoquinone + S-Adenosyl-L-methionine <=> 2-Octaprenyl-3-methyl-6-methoxy-1,4-benzoquinone + S-Adenosyl-L-homocysteine (R04990). Catalysed by demethylmenaquinone methyltransferase / 2-methoxy-6-polyprenyl-1,4-benzoquinol methylase: LUW76_30560.
  2-Octaprenyl-3-methyl-5-hydroxy-6-methoxy-1,4-benzoquinone <=> Ubiquinone-8. 2-Octaprenyl-3-methyl-5-hydroxy-6-methoxy-1,4-benzoquinone + S-Adenosyl-L-methionine <=> Ubiquinone-8 + S-Adenosyl-L-homocysteine (R05614, EC 2.1.1.64). Catalysed by 2-polyprenyl-6-hydroxyphenyl methylase / 3-demethylubiquinone-9 3-methyltransferase: LUW76_10500.
  3,5-Dihydroxy-phenylglycine <=> 3,5-Dihydroxyphenylglyoxylate. 3,5-Dihydroxy-phenylglycine + 2-Oxoglutarate <=> 3,5-Dihydroxyphenylglyoxylate + L-Glutamate (R06634, EC 2.6.1.103). Catalysed by (S)-3,5-dihydroxyphenylglycine transaminase: LUW76_44665.
  Diplopterol <=> Squalene. Squalene + H2O <=> Diplopterol (R07323, EC 4.2.1.129). Catalysed by squalene-hopene/tetraprenyl-beta-curcumene cyclase: shc (LUW76_34310).
  Butanoyl-CoA <=> Crotonoyl-CoA. Butanoyl-CoA + NADP+ <=> Crotonoyl-CoA + NADPH + H+ (R09738, EC 1.3.1.86). Catalysed by crotonyl-CoA reductase: ccrA (LUW76_28265).
  dTDP-6-deoxy-beta-L-talose <=> dTDP-L-rhamnose (R10279, EC 5.1.3.25). Catalysed by dTDP-L-rhamnose 4-epimerase: LUW76_02665.
  meso-2,3-Butanediol <=> (S)-Acetoin. meso-2,3-Butanediol + NAD+ <=> (S)-Acetoin + NADH + H+ (R10504, EC 1.1.1.-). Catalysed by (R,R)-butanediol dehydrogenase / meso-butanediol dehydrogenase / diacetyl reductase: LUW76_34445.
  meso-2,3-Butanediol <=> (R)-Acetoin. meso-2,3-Butanediol + NAD+ <=> (R)-Acetoin + NADH + H+ (R10505, EC 1.1.1.-). Catalysed by meso-butanediol dehydrogenase / (S,S)-butanediol dehydrogenase / diacetyl reductase: LUW76_25585.
  Very-long-chain acyl-CoA <=> Very-long-chain alpha-carboxyacyl-CoA. ATP + Very-long-chain acyl-CoA + HCO3- <=> ADP + Orthophosphate + Very-long-chain alpha-carboxyacyl-CoA (R13256, EC 6.4.1.-). Catalysed by acetyl-CoA/propionyl-CoA/long-chain acyl-CoA carboxylase, biotin carboxylase, biotin carboxyl carrier protein: LUW76_18650; propionyl-CoA/long-chain acyl-CoA carboxylase carboxyl transferase subunit: LUW76_18550; acyl-CoA carboxylase epsilon subunit: LUW76_18555.
  Bilirubin <=> Biliverdin. Bilirubin + Oxidised coenzyme F420-(gamma-Glu)n <=> Biliverdin + Reduced coenzyme F420-(gamma-Glu)n (R12481, EC 1.3.98.-). Catalysed by F420H(2)-dependent biliverdin reductase: LUW76_07110.
  Links Very-long-chain acyl-[acyl-carrier protein] and Very-long-chain trans-2-enoyl-[acyl-carrier protein]. Very-long-chain acyl-[acyl-carrier protein] + NAD+ <=> Very-long-chain trans-2-enoyl-[acyl-carrier protein] + NADH + H+ (R13265, EC 1.3.1.118). Catalysed by meromycolic acid enoyl-[acyl-carrier protein] reductase: fabI.
  UDP-glucose <=> D-Glucose 1-phosphate. UTP + D-Glucose 1-phosphate <=> Diphosphate + UDP-glucose (R00289, EC 2.7.7.9). Catalysed by UTP--glucose-1-phosphate uridylyltransferase: galU (LUW76_33955).
  Sucrose <=> D-Fructose. Sucrose + H2O <=> D-Fructose + D-Glucose (R00801, EC 3.2.1.20). Catalysed by alpha-glucosidase: LUW76_10615, LUW76_13470, LUW76_22985, LUW76_40675.
  UDP-glucose <=> alpha,alpha'-Trehalose 6-phosphate. UDP-glucose + alpha-D-Glucose 6-phosphate <=> UDP + alpha,alpha'-Trehalose 6-phosphate (R02737, EC 2.4.1.15). Catalysed by trehalose 6-phosphate synthase: LUW76_32520, LUW76_43615.
  alpha,alpha'-Trehalose 6-phosphate <=> alpha,alpha-Trehalose. alpha,alpha'-Trehalose 6-phosphate + H2O <=> alpha,alpha-Trehalose + Orthophosphate (R02778, EC 3.1.3.12). Catalysed by trehalose 6-phosphate phosphatase: otsB (LUW76_32485).
  (S)-3-Methyl-2-oxopentanoic acid + Enzyme N6-(lipoyl)lysine <=> [Dihydrolipoyllysine-residue (2-methylpropanoyl)transferase] S-(2-methylbutanoyl)dihydrolipoyllysine + CO2 (R04225, EC 1.2.4.4). Catalysed by 2-oxoisovalerate dehydrogenase E1 component subunit alpha: pdhA (LUW76_23540), pdhA (LUW76_29000), LUW76_34695, LUW76_46450; 2-oxoisovalerate dehydrogenase E1 component subunit beta: LUW76_23545, LUW76_28995, LUW76_34690, LUW76_46445; 2-oxoisovalerate dehydrogenase E1 component: LUW76_01635.
  Prephytoene diphosphate <=> all-trans-Phytoene + Diphosphate (R07270, EC 2.5.1.32). Catalysed by 15-cis-phytoene synthase: LUW76_10395, LUW76_23950, hpnD.
  Enzyme N6-(dihydrolipoyl)lysine + NAD+ <=> Enzyme N6-(lipoyl)lysine + NADH + H+ (R07618, EC 1.8.1.4). Catalysed by dihydrolipoyl dehydrogenase: lpdA.
  Long-chain acyl-[acyl-carrier protein] + NAD+ <=> Long-chain trans-2-enoyl-[acyl-carrier protein] + NADH + H+ (R13261, EC 1.3.1.118). Catalysed by meromycolic acid enoyl-[acyl-carrier protein] reductase: fabI.

[Other genes on the map]
  ppdK (LUW76_40800): pyruvate, phosphate dikinase [K01006; EC 2.7.9.1]
  LUW76_23955: phosphate acyltransferase PlsX [K03621; EC 2.3.1.274]
  plsX (LUW76_33045): phosphate acyltransferase PlsX [K03621; EC 2.3.1.274]
  LUW76_00565: lysine N(6)-hydroxylase/L-ornithine N(5)-oxygenase family protein [K10531; EC 1.14.13.195, 1.14.13.196]
  LUW76_05415: lysine N(6)-hydroxylase/L-ornithine N(5)-oxygenase family protein [K10531; EC 1.14.13.195, 1.14.13.196]
  LUW76_14035: nitrilase family protein [K12251; EC 3.5.1.53]
  LUW76_20440: hypothetical protein [K12251; EC 3.5.1.53]
  LUW76_26810: nitrilase family protein [K12251; EC 3.5.1.53]

[Modules complete in this genome]
  Valine/isoleucine biosynthesis, pyruvate => valine / 2-oxobutanoate => isoleucine (M00019)
  C10-C20 isoprenoid biosynthesis, bacteria (M00364)
  C10-C20 isoprenoid biosynthesis, archaea (M00365)
  Glyoxylate cycle (M00012)
  Pantothenate biosynthesis, valine/L-aspartate => pantothenate (M00119)
  Threonine biosynthesis, aspartate => homoserine => threonine (M00018)
  C5 isoprenoid biosynthesis, non-mevalonate pathway (M00096)
  Lycopene biosynthesis, geranylgeranyl-PP => lycopene (M00097)
  Leucine biosynthesis, 2-oxoisovalerate => 2-oxoisocaproate (M00432)

[Related pathways]
  Glycolysis / Gluconeogenesis; Citrate cycle (TCA cycle); Pentose phosphate pathway; Ascorbate and aldarate metabolism; Mycolic acid biosynthesis; Ubiquinone and other terpenoid-quinone biosynthesis; Arginine biosynthesis; Purine metabolism; Alanine, aspartate and glutamate metabolism; Glycine, serine and threonine metabolism; Monobactam biosynthesis; Cysteine and methionine metabolism; Valine, leucine and isoleucine degradation; Valine, leucine and isoleucine biosynthesis; Lysine biosynthesis; Prodigiosin biosynthesis; Histidine metabolism; Tryptophan metabolism; Phenylalanine, tyrosine and tryptophan biosynthesis; Novobiocin biosynthesis; Phenazine biosynthesis; Phosphonate and phosphinate metabolism; Cyanoamino acid metabolism; Starch and sucrose metabolism; Streptomycin biosynthesis; Polyketide sugar unit biosynthesis; Acarbose and validamycin biosynthesis; Glycerophospholipid metabolism; alpha-Linolenic acid metabolism; Glyoxylate and dicarboxylate metabolism; Butanoate metabolism; Riboflavin metabolism; Pantothenate and CoA biosynthesis; Porphyrin metabolism; Terpenoid backbone biosynthesis; Carotenoid biosynthesis; Sesquiterpenoid and triterpenoid biosynthesis; Biosynthesis of various antibiotics; Biosynthesis of various plant secondary metabolites; Biosynthesis of ansamycins; Type I polyketide structures; Biosynthesis of siderophore group nonribosomal peptides; Biosynthesis of vancomycin group antibiotics; Biosynthesis of enediyne antibiotics
